filtered-Reactions.tbl (DriesClose/Validation-PaRMMoSaHN): cob(II)yrinate a,c-diamide biosynthesis I (early cobalt insertion)
Organism: an organism or community that the file does not name
5 reactions and 4 genes.

- 2 S-Adenosyl-L-methionine + UroporphyrinogenIII ⇌ H+ + 2 S-Adenosyl-homocysteine + Precorrin 2 in the cytosol. S-Adenosyl-L-methionine:uroporphyrin-III C-methyltransferase (EC 2.1.1.107), encoded by OCPOBL_05740.
- S-Adenosyl-L-methionine + UroporphyrinogenIII ⇌ H+ + S-Adenosyl-homocysteine + Precorrin 1 in the cytosol. S-adenosyl-L-methionine:uroporphyrinogen-III C-methyltransferase (EC 2.1.1.107), encoded by OCPOBL_05740.
- S-Adenosyl-L-methionine + Precorrin 1 ⇌ S-Adenosyl-homocysteine + Precorrin 2 in the cytosol. S-adenosyl-L-methionine:precorrin-1 C-methyltransferase (EC 2.1.1.107), encoded by OCPOBL_05740.
- S-Adenosyl-L-methionine + Cobalt-precorrin 5B ⇌ S-Adenosyl-homocysteine + Cobalt-precorrin 6 in the cytosol. S-adenosyl-L-methionine:cobalt-precorrin-5B (C1)-methyltransferase (EC 2.1.1.195), encoded by OCPOBL_05625 or OCPOBL_27700.
- Precorrin 2 + Co2+ → 3 H+ + Cobalt-precorrin 2 in the cytosol. Cobaltochelatase (EC 4.99.1.3), encoded by OCPOBL_05710.